1437453.6 (emmamglass/ProbioticsAndWomensHealth): Propanoate metabolism
Organism: Streptomyces leeuwenhoekii
9 reactions and 14 genes.
The model file names no subsystems; reactions are grouped by the subsystem or pathway that their identifiers have in BiGG, VMH, KEGG or MetaCyc, so a group may be only a fragment of its pathway.
The model names genes by KEGG entries, such as salj:SMD11_6378. These are probably homologs, not this organism's own genes.

1. (2S,3R)-3-Hydroxybutane-1,2,3-tricarboxylate pyruvate-lyase, EC 4.1.3.30
   Methylisocitrate <=> Pyruvate + Succinate  (cytosol)
   Genes: salj:SMD11_6378 or celh:GXP71_03170

2. Malonyl-Coa:Pyruvate Carboxytransferase, EC 2.1.3.1
   Pyruvate + Malonyl-CoA <=> Acetyl-CoA + Oxaloacetate  (cytosol)
   Genes: bsol:FSW04_00200

3. ATP:propanoate adenyltransferase, EC 6.2.1.1, 6.2.1.17
   Propionate + ATP => Propionyladenylate + PPi  (cytosol)
   Genes: msv:Mesil_1587 or ltr:EVS81_14145 or mhd:Marky_1817 or sle:sle_45910 or sle:sle_14820 or sle:sle_32800

4. Propionyladenylate:Coa Propionyltransferase, EC 6.2.1.1, 6.2.1.17
   CoA + Propionyladenylate <=> AMP + H+ + Propionyl-CoA  (cytosol)
   Genes: msv:Mesil_1587 or ltr:EVS81_14145 or mhd:Marky_1817 or sle:sle_45910 or sle:sle_14820 or sle:sle_32800

5. PTAALT-RXN, EC 2.3.1.-, 2.3.1.222, 2.3.1.8
   Propionyl-CoA + Phosphate <=> Propionyl phosphate + CoA  (cytosol)
   Genes: sle:sle_22330

6. ATP:propanoate phosphotransferase, EC 2.7.2.1, 2.7.2.15
   ATP + Propionate <=> ADP + Propionyl phosphate  (cytosol)
   Genes: sle:sle_22340

7. 2-oxobutanoate:ferredoxin 2-oxidoreductase (CoA-propanoylating), EC 1.2.7.1, 1.2.7.2
   CoA + 2-Oxobutyrate + 2 Oxidizedferredoxin <=> CO2 + H+ + Propionyl-CoA + 2 Reducedferredoxin  (cytosol)
   Genes: aco:Amico_1314

8. Propanoate:CoA ligase (ADP-forming), EC 6.2.1.13
   Propionate + ATP + CoA <=> ADP + Phosphate + Propionyl-CoA  (cytosol)
   Genes: tba:TERMP_01102

9. 1-Aminocyclopropane-1-Carboxylate Deaminase, EC 3.5.99.7, 4.1.99.4-
   1-Aminocyclopropane-1-carboxylate + H2O <=> NH3 + 2-Oxobutyrate  (cytosol)
   Genes: sle:sle_24920